One subsystem of Lactobacillus vaginalis DSM 5837 = ATCC 49540 (Tjmoutinho/Lactobacillus), a genome-scale metabolic model of Limosilactobacillus vaginalis DSM 5837 = ATCC 49540: 10 reactions and 4 genes.
The model file names no subsystems; reactions are grouped by the subsystem or pathway that their identifiers have in BiGG, VMH, KEGG or MetaCyc, so a group may be only a fragment of its pathway.

reaction | equation | compartment | EC | gene rule | PMID
L-Tyrosine:2-oxoglutarate aminotransferase | 2-Oxoglutarate + L-Tyrosine ⇌ L-Glutamate + p-hydroxyphenylpyruvate | cytosol | 2.6.1.1, 2.6.1.5, 2.6.1.57 | 1423814_._6_._peg_._1686 | -
(1R,6R)-6-hydroxy-2-succinylcyclohexa-2,4-diene-1-carboxylate hydrolyase (2-succinylbenzoate-forming) | SHCHC → H2O + Succinylbenzoate | cytosol | 4.2.1.113 | 1423814_._6_._peg_._539 | -
O-Succinylbenzoate:CoA ligase (AMP-forming) | ATP + CoA + Succinylbenzoate → PPi + AMP + H+ + Succinylbenzoyl-CoA | cytosol | 6.2.1.26 | 1423814_._6_._peg_._1168 | -
4-(2-carboxyphenyl)-4-oxobutanoyl-CoA dehydratase (cyclizing) | H+ + Succinylbenzoyl-CoA → H2O + 1,4-Dihydroxy-2-naphthoyl-CoA | cytosol | 4.1.3.36 | 1423814_._6_._peg_._1169 | -
S-adenosyl-L-methionine:3-(all-trans-octaprenyl)benzene-1,2-diol 2-O-methyltransferase | S-Adenosyl-L-methionine + 2-Octaprenyl-6-hydroxyphenol → S-Adenosyl-homocysteine + H+ + 2-Octaprenyl-6-methoxyphenol | cytosol | 2.1.1.222 | - | -
rxn03397_c | S-Adenosyl-L-methionine + 2-Octaprenyl-6-methoxy-1,4-benzoquinone → S-Adenosyl-homocysteine + H+ + 2-Octaprenyl-3-methyl-6-methoxy-1,4-benzoquinone | cytosol | 2.1.1.201 | - | -
2-Octaprenyl-3-methyl-6-methoxy-1,4-benzoquinone ,NADPH2:oxygen oxidoreductase | NADPH + O2 + H+ + 2-Octaprenyl-3-methyl-6-methoxy-1,4-benzoquinone → H2O + NADP + 2-Octaprenyl-3-methyl-5-hydroxy-6-methoxy-1,4-benzoquinone | cytosol | 1.14.13.- | - | -
3-demethylubiquinone-9 3-o-methyltransferase | S-Adenosyl-L-methionine + 2-Octaprenyl-3-methyl-5-hydroxy-6-methoxy-1,4-benzoquinone → S-Adenosyl-homocysteine + H+ + Ubiquinone-8 | cytosol | 2.1.1.64 | - | -
all-trans-octaprenyl-diphosphate:4-hydroxybenzoate 3-octaprenyltransferase | 4-Hydroxybenzoate + Farnesylfarnesylgeraniol → PPi + H+ + 3-Octaprenyl-4-hydroxybenzoate | cytosol | 2.5.1.-, 2.5.1.39 | - | -
3-octaprenyl-4-hydroxybenzoate carboxy-lyase | H+ + 3-Octaprenyl-4-hydroxybenzoate → CO2 + 2-Octaprenylphenol | cytosol | 4.1.1.- | - | -

Subsystem: Ubiquinone and other terpenoid-quinone biosynthesis